Galactose Degradation/Leloir Pathway (SMP0428983)

Organism: Fusobacterium necrophorum D12
Category: Metabolite Pathway / Metabolic
Propagated by homology from SMP0000903

Description
The degradation of galactose, also known as Leloir pathway, requires 3 main enzymes once Beta-D-galactose has been converted to galactose through an Aldose-1-epimerase. These are: galactokinase , galactose-1-phosphate uridylyltransferase and UDP-glucose 4-epimerase. Beta-D-galactose can be uptaken from the environment through a galactose proton symporter. It can also be produced by lactose degradation involving a lactose permease to uptake lactose from the environment and a beta-galactosidase to turn lactose into Beta-D-galactose. Galactose is degraded through the following process: Beta-D-galactose is introduced into the cytoplasm through a galactose proton symporter, or it can be synthesized from an alpha lactose that is introduced into the cytoplasm through a lactose permease. Alpha lactose interacts with water through a beta-galactosidase resulting in a beta-D-glucose and beta-D-galactose. Beta-D-galactose is isomerized into D-galactose. D-Galactose undergoes phosphorylation through a galactokinase, hence producing galactose 1 phosphate. On the other side of the pathway, a gluose-1-phosphate (product of the interaction of alpha-D-glucose 6-phosphate with a phosphoglucomutase resulting in a alpha-D-glucose-1-phosphate, an isomer of Glucose 1-phosphate, or an isomer of Beta-D-glucose 1-phosphate) interacts with UTP and a hydrogen ion in order to produce a uridine diphosphate glucose. This is followed by the interaction of galactose-1-phosphate with an established amount of uridine diphosphate glucose through a galactose-1-phosphate uridylyltransferase, which in turn output a glucose-1-phosphate and a uridine diphosphate galactose. The glucose -1-phosphate is transformed into a uridine diphosphate glucose through UTP--glucose-1-phosphate uridylyltransferase. The product, uridine diphosphate glucose, can undergo a reversible reaction in which it can be turned into uridine diphosphategalactose through an UDP-glucose 4-epimerase, and so the cycle can keep going as long as more lactose or galactose is imported into the cell.